ecModel_batch (SysBioChalmers/EnzymeConstrained_humanModels): Fatty acid elongation (even-chain)
Organism: Homo sapiens
50 reactions and 8 genes.

- H+ + malonyl-CoA + palmitoyl-CoA => pmet_HMR_2190 in the cytosol. (arm), encoded by ELOVL5 or ELOVL1 or ELOVL6.
- 0.00010288 prot_Q9NYP7 [extracellular] + pmet_HMR_2190 [cytosol] => 3-oxooctadecanoyl-CoA [cytosol] + CO2 [cytosol] + CoA [cytosol]. (No1), encoded by ELOVL5.
- 3-oxooctadecanoyl-CoA [cytosol] + H+ [cytosol] + NADPH [cytosol] + 4.7893e-05 prot_Q53GQ0 [extracellular] => 3-hydroxyoctadecanoyl-CoA [cytosol] + NADP+ [cytosol]. (No1), encoded by HSD17B12.
- 3-hydroxyoctadecanoyl-CoA => pmet_HMR_2193 in the cytosol. (arm), encoded by HACD3 or HIGD2A or HACD2.
- 6.6138e-11 prot_Q9P035 [extracellular] + pmet_HMR_2193 [cytosol] => (2E)-octadecenoyl-CoA [cytosol] + H2O [cytosol]. (No1), encoded by HACD3.
- (2E)-octadecenoyl-CoA [cytosol] + H+ [cytosol] + NADPH [cytosol] + 0.0016244 prot_Q9NZ01 [extracellular] => NADP+ [cytosol] + stearoyl-CoA [cytosol]. (No1), encoded by TECR.
- H+ + malonyl-CoA + stearoyl-CoA => pmet_HMR_2201 in the cytosol. (arm), encoded by ELOVL5 or ELOVL1 or ELOVL6.
- 0.00010288 prot_Q9NYP7 [extracellular] + pmet_HMR_2201 [cytosol] => 3-oxoeicosanoyl-CoA [cytosol] + CO2 [cytosol] + CoA [cytosol]. (No1), encoded by ELOVL5.
- 3-oxoeicosanoyl-CoA [cytosol] + H+ [cytosol] + NADPH [cytosol] + 4.7893e-05 prot_Q53GQ0 [extracellular] => 3-hydroxyeicosanoyl-CoA [cytosol] + NADP+ [cytosol]. (No1), encoded by HSD17B12.
- 3-hydroxyeicosanoyl-CoA => pmet_HMR_2203 in the cytosol. (arm), encoded by HACD3 or HIGD2A or HACD2.
- 6.6138e-11 prot_Q9P035 [extracellular] + pmet_HMR_2203 [cytosol] => (2E)-eicosenoyl-CoA [cytosol] + H2O [cytosol]. (No1), encoded by HACD3.
- (2E)-eicosenoyl-CoA [cytosol] + H+ [cytosol] + NADPH [cytosol] + 0.0016244 prot_Q9NZ01 [extracellular] => eicosanoyl-CoA [cytosol] + NADP+ [cytosol]. (No1), encoded by TECR.
- eicosanoyl-CoA + H+ + malonyl-CoA => pmet_HMR_2205 in the cytosol. (arm), encoded by ELOVL5 or ELOVL1 or ELOVL6.
- 0.00010288 prot_Q9NYP7 [extracellular] + pmet_HMR_2205 [cytosol] => 3-oxodocosanoyl-CoA [cytosol] + CO2 [cytosol] + CoA [cytosol]. (No1), encoded by ELOVL5.
- 3-oxodocosanoyl-CoA [cytosol] + H+ [cytosol] + NADPH [cytosol] + 4.7893e-05 prot_Q53GQ0 [extracellular] => 3-hydroxydocosanoyl-CoA [cytosol] + NADP+ [cytosol]. (No1), encoded by HSD17B12.
- 3-hydroxydocosanoyl-CoA => pmet_HMR_2209 in the cytosol. (arm), encoded by HACD3 or HIGD2A or HACD2.
- 6.6138e-11 prot_Q9P035 [extracellular] + pmet_HMR_2209 [cytosol] => (2E)-docosenoyl-CoA [cytosol] + H2O [cytosol]. (No1), encoded by HACD3.
- (2E)-docosenoyl-CoA [cytosol] + H+ [cytosol] + NADPH [cytosol] + 0.0016244 prot_Q9NZ01 [extracellular] => docosanoyl-CoA [cytosol] + NADP+ [cytosol]. (No1), encoded by TECR.
- docosanoyl-CoA + H+ + malonyl-CoA => pmet_HMR_2211 in the cytosol. (arm), encoded by ELOVL5 or ELOVL1 or ELOVL6.
- 0.00010288 prot_Q9NYP7 [extracellular] + pmet_HMR_2211 [cytosol] => 3-oxotetracosanoyl-CoA [cytosol] + CO2 [cytosol] + CoA [cytosol]. (No1), encoded by ELOVL5.
- 3-oxotetracosanoyl-CoA [cytosol] + H+ [cytosol] + NADPH [cytosol] + 4.7893e-05 prot_Q53GQ0 [extracellular] => 3-hydroxytetracosanoyl-CoA [cytosol] + NADP+ [cytosol]. (No1), encoded by HSD17B12.
- 3-hydroxytetracosanoyl-CoA => pmet_HMR_2213 in the cytosol. (arm), encoded by HACD3 or HIGD2A or HACD2.
- 6.6138e-11 prot_Q9P035 [extracellular] + pmet_HMR_2213 [cytosol] => (2E)-tetracosenoyl-CoA [cytosol] + H2O [cytosol]. (No1), encoded by HACD3.
- (2E)-tetracosenoyl-CoA [cytosol] + H+ [cytosol] + NADPH [cytosol] + 0.0016244 prot_Q9NZ01 [extracellular] => NADP+ [cytosol] + tetracosanoyl-CoA [cytosol]. (No1), encoded by TECR.
- H+ + malonyl-CoA + tetracosanoyl-CoA => pmet_HMR_2215 in the cytosol. (arm), encoded by ELOVL5 or ELOVL1 or ELOVL6.
- 0.00010288 prot_Q9NYP7 [extracellular] + pmet_HMR_2215 [cytosol] => 3-oxohexacosanoyl-CoA [cytosol] + CO2 [cytosol] + CoA [cytosol]. (No1), encoded by ELOVL5.
- 3-oxohexacosanoyl-CoA [cytosol] + H+ [cytosol] + NADPH [cytosol] + 4.7893e-05 prot_Q53GQ0 [extracellular] => 3-hydroxyhexacosanoyl-CoA [cytosol] + NADP+ [cytosol]. (No1), encoded by HSD17B12.
- 3-hydroxyhexacosanoyl-CoA => pmet_HMR_2218 in the cytosol. (arm), encoded by HACD3 or HIGD2A or HACD2.
- 6.6138e-11 prot_Q9P035 [extracellular] + pmet_HMR_2218 [cytosol] => (2E)-hexacosenoyl-CoA [cytosol] + H2O [cytosol]. (No1), encoded by HACD3.
- (2E)-hexacosenoyl-CoA [cytosol] + H+ [cytosol] + NADPH [cytosol] + 0.0016244 prot_Q9NZ01 [extracellular] => hexacosanoyl-CoA [cytosol] + NADP+ [cytosol]. (No1), encoded by TECR.
- 6.6138e-11 prot_Q9BW72 [extracellular] + pmet_HMR_2218 [cytosol] => (2E)-hexacosenoyl-CoA [cytosol] + H2O [cytosol]. (No2), encoded by HIGD2A.
- 6.6138e-11 prot_Q6Y1H2 [extracellular] + pmet_HMR_2218 [cytosol] => (2E)-hexacosenoyl-CoA [cytosol] + H2O [cytosol]. (No3), encoded by HACD2.
- 0.00010288 prot_Q9BW60 [extracellular] + pmet_HMR_2215 [cytosol] => 3-oxohexacosanoyl-CoA [cytosol] + CO2 [cytosol] + CoA [cytosol]. (No2), encoded by ELOVL1.
- 0.00010288 prot_Q9H5J4 [extracellular] + pmet_HMR_2215 [cytosol] => 3-oxohexacosanoyl-CoA [cytosol] + CO2 [cytosol] + CoA [cytosol]. (No3), encoded by ELOVL6.
- 6.6138e-11 prot_Q9BW72 [extracellular] + pmet_HMR_2213 [cytosol] => (2E)-tetracosenoyl-CoA [cytosol] + H2O [cytosol]. (No2), encoded by HIGD2A.
- 6.6138e-11 prot_Q6Y1H2 [extracellular] + pmet_HMR_2213 [cytosol] => (2E)-tetracosenoyl-CoA [cytosol] + H2O [cytosol]. (No3), encoded by HACD2.
- 0.00010288 prot_Q9BW60 [extracellular] + pmet_HMR_2211 [cytosol] => 3-oxotetracosanoyl-CoA [cytosol] + CO2 [cytosol] + CoA [cytosol]. (No2), encoded by ELOVL1.
- 0.00010288 prot_Q9H5J4 [extracellular] + pmet_HMR_2211 [cytosol] => 3-oxotetracosanoyl-CoA [cytosol] + CO2 [cytosol] + CoA [cytosol]. (No3), encoded by ELOVL6.
- 6.6138e-11 prot_Q9BW72 [extracellular] + pmet_HMR_2209 [cytosol] => (2E)-docosenoyl-CoA [cytosol] + H2O [cytosol]. (No2), encoded by HIGD2A.
- 6.6138e-11 prot_Q6Y1H2 [extracellular] + pmet_HMR_2209 [cytosol] => (2E)-docosenoyl-CoA [cytosol] + H2O [cytosol]. (No3), encoded by HACD2.
- 0.00010288 prot_Q9BW60 [extracellular] + pmet_HMR_2205 [cytosol] => 3-oxodocosanoyl-CoA [cytosol] + CO2 [cytosol] + CoA [cytosol]. (No2), encoded by ELOVL1.
- 0.00010288 prot_Q9H5J4 [extracellular] + pmet_HMR_2205 [cytosol] => 3-oxodocosanoyl-CoA [cytosol] + CO2 [cytosol] + CoA [cytosol]. (No3), encoded by ELOVL6.
- 6.6138e-11 prot_Q9BW72 [extracellular] + pmet_HMR_2203 [cytosol] => (2E)-eicosenoyl-CoA [cytosol] + H2O [cytosol]. (No2), encoded by HIGD2A.
- 6.6138e-11 prot_Q6Y1H2 [extracellular] + pmet_HMR_2203 [cytosol] => (2E)-eicosenoyl-CoA [cytosol] + H2O [cytosol]. (No3), encoded by HACD2.
- 0.00010288 prot_Q9BW60 [extracellular] + pmet_HMR_2201 [cytosol] => 3-oxoeicosanoyl-CoA [cytosol] + CO2 [cytosol] + CoA [cytosol]. (No2), encoded by ELOVL1.
- 0.00010288 prot_Q9H5J4 [extracellular] + pmet_HMR_2201 [cytosol] => 3-oxoeicosanoyl-CoA [cytosol] + CO2 [cytosol] + CoA [cytosol]. (No3), encoded by ELOVL6.
- 6.6138e-11 prot_Q9BW72 [extracellular] + pmet_HMR_2193 [cytosol] => (2E)-octadecenoyl-CoA [cytosol] + H2O [cytosol]. (No2), encoded by HIGD2A.
- 6.6138e-11 prot_Q6Y1H2 [extracellular] + pmet_HMR_2193 [cytosol] => (2E)-octadecenoyl-CoA [cytosol] + H2O [cytosol]. (No3), encoded by HACD2.
- 0.00010288 prot_Q9BW60 [extracellular] + pmet_HMR_2190 [cytosol] => 3-oxooctadecanoyl-CoA [cytosol] + CO2 [cytosol] + CoA [cytosol]. (No2), encoded by ELOVL1.
- 0.00010288 prot_Q9H5J4 [extracellular] + pmet_HMR_2190 [cytosol] => 3-oxooctadecanoyl-CoA [cytosol] + CO2 [cytosol] + CoA [cytosol]. (No3), encoded by ELOVL6.